Cardiolipin Biosynthesis CL(12:0/i-13:0/i-15:0/25:0) (SMP0267806)

Organism: Mus musculus
Category: Metabolite Pathway / Metabolic

Description:
Cardiolipin (CL) is an important component of the inner mitochondrial membrane where it constitutes about 20% of the total lipid composition. It is essential for the optimal function of numerous enzymes that are involved in mitochondrial energy metabolism (Wikipedia). Cardiolipin biosynthesis occurs mainly in the mitochondria, but there also exists an alternative synthesis route for CDP-diacylglycerol that takes place in the endoplasmic reticulum. This second route may supplement this pathway. All membrane-localized enzymes are coloured dark green in the image. First, dihydroxyacetone phosphate (or glycerone phosphate) from glycolysis is used by the cytosolic enzyme glycerol-3-phosphate dehydrogenase [NAD(+)] to synthesize sn-glycerol 3-phosphate. Second, the mitochondrial outer membrane enzyme glycerol-3-phosphate acyltransferase esterifies an acyl-group to the sn-1 position of sn-glycerol 3-phosphate to form 1-acyl-sn-glycerol 3-phosphate (lysophosphatidic acid or LPA). Third, the enzyme 1-acyl-sn-glycerol-3-phosphate acyltransferase converts LPA into phosphatidic acid (PA or 1,2-diacyl-sn-glycerol 3-phosphate) by esterifying an acyl-group to the sn-2 position of the glycerol backbone. PA is then transferred to the inner mitochondrial membrane to continue cardiolipin synthesis. Fourth, magnesium-dependent phosphatidate cytidylyltransferase catalyzes the conversion of PA into CDP-diacylglycerol. Fifth, CDP-diacylglycerol--glycerol-3-phosphate 3-phosphatidyltransferase synthesizes phosphatidylglycerophosphate (PGP). Sixth, phosphatidylglycerophosphatase and protein-tyrosine phosphatase dephosphorylates PGP to form phosphatidylglycerol (PG). Last, cardiolipin synthase catalyzes the synthesis of cardiolipin by transferring a phosphatidyl group from a second CDP-diacylglycerol to PG. It requires a divalent metal cation cofactor.

References:
PMID 3027100, PMID 3755721, PMID 3015943, PMID 1721057, PMID 16682971, PMID 16141072